reduced_model_S3 (LewisLabUCSD/iCHO3K): GLYCINE, SERINE, ALANINE AND THREONINE METABOLISM
Organism: an organism or community that the file does not name
20 reactions and 24 genes.

reaction | equation | compartment | EC | gene rule | PMID
Aldose reductase | h2o + NADP+ + methylglyoxal => 2 H+ + NADPH + pyruvate | cytosol | 1.2.1.19, 1.2.1.23, 1.2.1.49 | Akr1b1 | -
L-Serine:pyruvate aminotransferase Glycine, serine and threonine metabolism EC:2.6.1.51 | pyruvate + l-serine => l-alanine + hydroxypyruvate | cytosol | - | Agxt | -
p-cumic alcohol:NAD+ oxidoreductase Glycine, serine and threonine metabolism EC:1.2.1.8 | h2o + NAD+ + betaine aldehyde <=> 2 H+ + NADH + glycine betaine | cytosol | 1.2.1.8 | Aldh7a1 or Aldh9a1 | -
p-Cumic alcohol:NADP+ oxidoreductase Glycine, serine and threonine metabolism EC:1.2.1.8 | h2o + NADP+ + betaine aldehyde <=> 2 H+ + NADPH + glycine betaine | cytosol | - | Aldh7a1 | -
choline dehydrogenase (FAD acceptor), mitochondrial | FAD + choline c5h14no => FADH2 + betaine aldehyde | mitochondrion | 1.1.99.1 | Chdh | -
betaine-aldehyde dehydrogenase, mitochondrial | h2o + NAD+ + betaine aldehyde => 2 H+ + NADH + glycine betaine | mitochondrion | 1.2.1.8 | Aldh7a1 | -
glycine hydroxymethyltransferase, reversible, mitochondrial | 5,6,7,8-tetrahydrofolate + l-serine <=> glycine + h2o + 5,10-methylenetetrahydrofolate | mitochondrion | 2.1.2.1 | Shmt2 or Shmt1 | -
5-aminolevulinate synthase | glycine + H+ + succinyl-coa => CoA + co2 + 5-amino-4-oxopentanoate | mitochondrion | 2.3.1.37 | Alas2 or Alas1 | -
glycine-cleavage complex (lipoylprotein), mitochondrial | glycine + H+ + lipoylprotein s2x <=> co2 + s aminomethyldihydrolipoylprotein ch6ns2x | mitochondrion | 1.4.4.2 | Gldc and (Gcsh or LOC100756550) | -
glycine-cleavage complex (lipoylprotein) irreversible, mitochondrial | 5,6,7,8-tetrahydrofolate + s aminomethyldihydrolipoylprotein ch6ns2x => ammonium + 5,10-methylenetetrahydrofolate + dihydrolipolprotein h2s2x | mitochondrion | 2.1.2.10 | Amt and (Gcsh or LOC100756550) | -
glycine-cleavage complex (lipoylprotein), mitochondrial | NAD+ + dihydrolipolprotein h2s2x <=> H+ + NADH + lipoylprotein s2x | mitochondrion | 1.8.1.4 | Dld or LOC100774281 | -
Glycolate:Oxygen 2-Oxidoreductase | o2 + glycolate c2h3o3 => hydrogen peroxide + glyoxylate | cytosol | - | Hao1 or Hao2 | -
phosphoglycerate dehydrogenase | NAD+ + 3-phospho-d-glycerate => H+ + NADH + 3-phosphohydroxypyruvate | cytosol | 1.1.1.95 | Phgdh | -
phosphoserine transaminase | l-glutamate(1-) + 3-phosphohydroxypyruvate => 2-oxoglutarate + o-phospho-l-serine | cytosol | 2.6.1.52 | Psat1 | -
phosphoserine phosphatase (L-serine) | h2o + o-phospho-l-serine => phosphate + l-serine | cytosol | 3.1.3.3 | Psph | -
L-Serine hydro-lyase | l-serine => h2o + 2-aminoacrylate | cytosol | 4.3.1.17 | Sds or Sdsl | -
2-Aminoacrylate hydrolysis | h2o + 2-aminoacrylate => ammonium + pyruvate | cytosol | 4.3.1.17 | Sds or Sdsl | -
serine racemase | l-serine <=> d-serine | cytosol | 5.1.1.10, 5.1.1.18 | Srr | -
serine-pyruvate aminotransferase | pyruvate + l-serine => l-alanine + hydroxypyruvate | mitochondrion | - | Agxt2 | -
dihydrolipoamide dehydrogenase | NAD+ + dihydrolipoamide c8h17nos2 <=> H+ + NADH + lipoamide c8h15nos2 | mitochondrion | 1.8.1, 1.8.1.4 | Dld and (Gcsh or LOC100756550) | -